One subsystem of AGORA2 Enterococcus faecium TX0133a04, a genome-scale metabolic model of Enterococcus faecium TX0133a04, version 2.01: 11 reactions and 12 genes.

reaction | equation | compartment | EC | gene rule | PMID
1-deoxy-D-xylulose 5-phosphate synthase | Glyceraldehyde 3-phosphate + H+ + Pyruvate => CO2 + 1-deoxy-D-xylulose 5-phosphate | cytosol | 4.1.3.37 | 749523.3.1427.peg | -
geranylgeranyltranstransferase | 2-trans,6-trans,10-trans-geranylgeranyl diphosphate(3-) + Isopentenyl diphosphate => all-trans-Pentaprenyl diphosphate + Diphosphate | cytosol | 2.5.1.81 | HMPREF9525_RS13965 or HMPREF9525_RS13960 | -
trans-pentaprenyltranstransferase | Isopentenyl diphosphate + all-trans-Pentaprenyl diphosphate => all-trans-Hexaprenyl diphosphate + Diphosphate | cytosol | 2.5.1.90 | HMPREF9525_RS13965 or HMPREF9525_RS13960 | -
trans-hexaprenyltranstransferase | all-trans-Hexaprenyl diphosphate + Isopentenyl diphosphate => all-trans-Heptaprenyl diphosphate + Diphosphate | cytosol | 2.5.1.30 | HMPREF9525_RS13965 and HMPREF9525_RS13960 | -
all-trans-Heptaprenyltransferase | all-trans-Heptaprenyl diphosphate + Isopentenyl diphosphate => all-trans-Octaprenyl diphosphate + Diphosphate | cytosol | 2.5.1.90 | - | -
dimethylallyl-diphosphate:leachianone-G 2-dimethylallyltransferase | Dimethylallyl diphosphate + Leachianone G <=> Diphosphate + Sophoraflavanone G | cytosol | - | HMPREF9525_RS07190 | -
2-C-methyl-D-erythritol 4-phosphate cytidylyltransferase | 2-C-methyl-D-erythritol 4-phosphate + CTP + H+ => 4-(cytidine 5-diphospho)-2-C-methyl-D-erythritol + Diphosphate | cytosol | 2.7.7.60 | HMPREF9525_RS11400 or WP_002297058.1 or WP_002312566.1 | -
4-(cytidine 5-diphospho)-2-C-methyl-D-erythritol kinase | 4-(cytidine 5-diphospho)-2-C-methyl-D-erythritol + ATP => 2-phospho-4-(cytidine 5-diphospho)-2-C-methyl-D-erythritol + ADP + H+ | cytosol | 2.7.1.148 | HMPREF9525_RS04255 | -
dimethylallyl-diphosphate:naringenin 8-dimethylallyltransferase | Dimethylallyl diphosphate + Naringenin <=> Flavaprenin + Diphosphate | cytosol | - | HMPREF9525_RS13935 or WP_002321664.1 | -
S-prenyl-L-cysteine:oxygen oxidoreductase | H2O + O2 + Prenyl-L-cysteine => L-cysteine + Hydrogen peroxide + Prenal | cytosol | - | WP_002302661.1 or msrA or msrA | -
prenyl transferase | Farnesyl diphosphate + 4 Isopentenyl diphosphate => all-trans-Heptaprenyl diphosphate + 4 Diphosphate | cytosol | 2.5.1.30 | - | -

Genes: HMPREF9525_RS04255, 749523.3.1427.peg, HMPREF9525_RS13965, HMPREF9525_RS13960, HMPREF9525_RS07190, HMPREF9525_RS11400, WP_002297058.1, WP_002312566.1, HMPREF9525_RS13935, WP_002321664.1, WP_002302661.1, msrA

Subsystem: Terpenoid backbone biosynthesis